Lactobacillus rhamnosus strain Lrh7 (Tjmoutinho/Lactobacillus): Peptidoglycan biosynthesis
Organism: Lacticaseibacillus rhamnosus
7 reactions and 5 genes.
The model file names no subsystems; reactions are grouped by the subsystem or pathway that their identifiers have in BiGG, VMH, KEGG or MetaCyc, so a group may be only a fragment of its pathway.

1. UDP-N-acetylmuramoyl-L-alanyl-D-glutamate:L-lysine gamma-ligase (ADP-forming), EC 6.3.2.7
   ATP + L-Lysine + UDP-N-acetylmuramoyl-L-alanyl-D-glutamate <=> ADP + Phosphate + H+ + UDP-N-acetylmuramoyl-L-alanyl-D-glutamyl-L-lysine  (cytosol)
   Genes: 47715_._152_._peg_._2697

2. Undecaprenyl-diphosphate phosphohydrolase, EC 3.6.1.27
   H2O + Bactoprenyl diphosphate => Phosphate + 2 H+ + Undecaprenylphosphate  (cytosol)
   Genes: 47715_._152_._peg_._1185

3. UDPMurAc(oyl-L-Ala-D-gamma-Glu-L-Lys-D-Ala-D-Ala):undecaprenyl-phosphate phospho-N-acetylmuramoyl-pentapeptide-transferase, EC 2.7.8.13
   Undecaprenylphosphate + UDPMurAc(oyl-L-Ala-D-gamma-Glu-L-Lys-D-Ala-D-Ala) <=> UMP + MurAc(oyl-L-Ala-D-gamma-Glu-L-Lys-D-Ala-D-Ala)-diphospho- undecaprenol  (cytosol)
   Genes: 47715_._152_._peg_._141

4. UDP-N-acetylmuramoyl-L-alanyl-gamma-D-glutamyl-meso-2,6-diaminopimeloyl-D-alanyl-D-alanine:undecaprenyl-phosphate phospho-N-acetylmuramoyl-pentapeptide-transferase, EC 2.7.8.13
   Undecaprenylphosphate + UDP-N-acetylmuramoyl-L-alanyl-D-glutamyl-6-carboxy-L-lysyl-D-alanyl- D-alanine <=> UMP + Undecaprenyl-diphospho-N-acetylmuramoyl-L-alanyl-D-glutamyl-meso-2-6-diaminopimeloyl-D-alanyl-D-alanine  (cytosol)
   Genes: 47715_._152_._peg_._141

5. UDP-N-acetyl-D-glucosamine:undecaprenyl-diphospho-N-acetylmuramoyl-L-alanyl-gamma-D-glutamyl-meso-2,6-diaminopimeloyl-D-alanyl-D-alanine 4-beta-N-acetylglucosaminlytransferase, EC 2.4.1.227
   UDP-N-acetylglucosamine + Undecaprenyl-diphospho-N-acetylmuramoyl-L-alanyl-D-glutamyl-meso-2-6-diaminopimeloyl-D-alanyl-D-alanine <=> UDP + Undecaprenyl-diphospho-N-acetylmuramoyl--N-acetylglucosamine-L-ala-D-glu-meso-2-6-diaminopimeloyl-D-ala-D-ala  (cytosol)
   Genes: 47715_._152_._peg_._139

6. UDP-N-acetyl-D-glucosamine:N-acetyl-alpha-D-muramyl(oyl-L-Ala-gamma-D-Glu-L-Lys-D-Ala-D-Ala)-diphosphoundecaprenol 4-beta-N-acetylglucosaminlytransferase, EC 2.4.1.227
   UDP-N-acetylglucosamine + MurAc(oyl-L-Ala-D-gamma-Glu-L-Lys-D-Ala-D-Ala)-diphospho- undecaprenol <=> UDP + Undecaprenyl-diphospho-N-acetylmuramoyl-(N-acetylglucosamine)-L-alanyl-gamma-D-glutamyl-L-lysyl-D-alanyl-D-alanine  (cytosol)
   Genes: 47715_._152_._peg_._139

7. Undecaprenyl-diphospho-N-acetylmuramoyl-(N-acetylglucosamine)-L-alanyl-gamma-D-glutamyl-L-lysyl-D-alanyl-D-alanine:ammonia ligase (ADP-forming), EC 6.3.5.-
   ATP + NH3 + Undecaprenyl-diphospho-N-acetylmuramoyl-(N-acetylglucosamine)-L-alanyl-gamma-D-glutamyl-L-lysyl-D-alanyl-D-alanine => ADP + Phosphate + H+ + Undecaprenyl-diphospho-N-acetylmuramoyl-(N-acetylglucosamine)-L-alanyl-D-isoglutaminyl-L-lysyl-D-alanyl-D-alanine  (cytosol)
   Genes: 47715_._152_._peg_._1771